Pathway: Mannose type O-glycan biosynthesis - Curtobacterium flaccumfaciens AGQB46
KEGG pathway cpoi00515
Organism: Curtobacterium flaccumfaciens AGQB46 (Prokaryotes > Bacteria > Actinomycetota > Curtobacterium)
Projected from a reference pathway through KEGG orthologs, so not all of it need apply to this organism.
Only part of this genome's gene assignments is listed here.
Class: Metabolism > Glycan biosynthesis and metabolism

[Reactions]
* Dolichyl phosphate D-mannose + [Protein]-L-serine => (Man)1 (Ser/Thr)1. Dolichyl phosphate D-mannose + [Protein]-L-serine <=> Dolichyl phosphate + G13027 (R07620, EC 2.4.1.109). Catalysed by dolichyl-phosphate-mannose-protein mannosyltransferase: OE229_16590.
